407148.6 (emmamglass/PATHGENN): One carbon pool by folate
Organism: Campylobacter jejuni subsp. jejuni 81116
8 reactions and 10 genes.
The model file names no subsystems; reactions are grouped by the subsystem or pathway that their identifiers have in BiGG, VMH, KEGG or MetaCyc, so a group may be only a fragment of its pathway.
Gene identifiers with a prefix, such as cju:C8J_1151, appear to be sequence matches in KEGG and can belong to other species.

reaction | equation | compartment | EC | gene rule | PMID
5-Formyltetrahydrofolate Cyclo-Ligase | 5-Formyltetrahydrofolate + ATP → 5-10-Methenyltetrahydrofolate + ADP + Phosphate | cytosol | 6.3.3.2 | cju:C8J_1151 | -
Methenyltetrahydrofolate Cyclohydrolase | 10-Formyltetrahydrofolate + H+ ⇌ H2O + 5-10-Methenyltetrahydrofolate | cytosol | 3.5.4.9 | pbk:Back11_04660 or cjj:CJJ81176_0871 | -
Methylenetetrahydrofolate Dehydrogenase (Nadp+) | NADPH + 5-10-Methenyltetrahydrofolate ⇌ 5-10-Methylenetetrahydrofolate + NADP | cytosol | 1.5.1.5 | pbk:Back11_04660 or cjj:CJJ81176_0871 | -
5-Methyltetrahydrofolate:Nad+ Oxidoreductase | NADH + H+ + 5-10-Methylenetetrahydrofolate ⇌ NAD + 5-Methyltetrahydrofolate | cytosol | 1.5.1.20 | cju:C8J_1146 | -
5,10-methylenetetrahydrofolate reductase (FADH)-(NADP) | NADPH + H+ + 5-10-Methylenetetrahydrofolate ⇌ NADP + 5-Methyltetrahydrofolate | cytosol | 1.5.1.20 | cju:C8J_1146 | -
N2-Formyl-N1-(5-phospho-D-ribosyl)glycinamide formyltransferase | N-Formyl-GAR + 2 H+ + Tetrahydrofolate ⇌ GAR + H2O + 5-10-Methenyltetrahydrofolate | cytosol | 2.1.2.2 | cju:C8J_0176 | -
10-Formyltetrahydrofolate:L-methionyl-tRNA N-formyltransferase | L-Methionyl-tRNA + 10-Formyltetrahydrofolate ⇌ Tetrahydrofolate + N-Formylmethionyl-tRNA + H+ | cytosol | 2.1.2.9 | exm:U719_10860 or cju:C8J_1081 or cju:C8J_1241 or cju:C8J_0091 | -
Formate--Tetrahydrofolate Ligase | ATP + Formate + Tetrahydrofolate ⇌ ADP + Phosphate + 10-Formyltetrahydrofolate | cytosol | 6.3.4.3 | asac:ATHSA_0965 | -